Phosphatidylcholine Biosynthesis PC(22:5(4Z,7Z,10Z,13Z,16Z)/16:0) (SMP0131237, PW132905)

Organism: Mus musculus
Category: Metabolite Pathway / Metabolic
Propagated by homology from PW015785

Summary:
Phosphatidylcholines (PC) are a class of phospholipids that incorporate a phosphocholine headgroup into a diacylglycerol backbone. They are the most abundant phospholipid in eukaryotic cell membranes and has both structural and signalling roles. In eukaryotes, there exist two phosphatidylcholine biosynthesis pathways: the Kennedy pathway and the methylation pathway. The Kennedy pathway begins with the direct phosphorylation of free choline into phosphocholine followed by conversion into CDP-choline and subsequently phosphatidylcholine. It is the major synthesis route in animals. The methylation pathway involves the 3 successive methylations of phosphatidylethanolamine to form phosphatidylcholine. The first reaction of the Kennedy pathway involves the cytosol-localized enzyme choline/ethanolamine kinase catalyzing the conversion of choline into phosphocholine. Second, choline-phosphate cytidylyltransferase, localized to the endoplasmic reticulum membrane, catalyzes the conversion of phosphocholine to CDP-choline. Last, choline/ethanolaminephosphotransferase catalyzes phosphatidylcholine biosynthesis from CDP-choline. It requires either magnesium or manganese ions as cofactors. A parallel Kennedy pathway forms phosphatidylethanolamine from ethanolamine - the only difference being a different enzyme, ethanolamine-phosphate cytidylyltransferase, catalyzing the second step. Phosphatidylethanolamine is also synthesized from phosphatidylserine in the mitochondrial membrane by phosphatidylserine decarboxylase. Phosphatidylethanolamine funnels into the methylation pathway in which phosphatidylethanolamine N-methyltransferase (PEMT) then catalyzes three sequential N-methylation steps to convert phosphatidylethanolamine to phosphatidylcholine. PEMT uses S-adenosyl-L-methionine as a methyl donor.

Proteins:
Ethanolamine-phosphate cytidylyltransferase (Pcyt2, Q922E4); Phosphatidylethanolamine N-methyltransferase (Pemt, Q61907); Phosphatidylethanolamine N-methyltransferase (Pemt, Q8R0I1); Choline-phosphate cytidylyltransferase; Choline/ethanolamine kinase; Choline/EthanolaminePhosphoTransferase

Genes in the diagram:
Chka, Cept1

Metabolites:
Adenosine diphosphate; Adenosine triphosphate; Carbon dioxide; CDP-Choline; CDP-ethanolamine; Choline; Cytidine monophosphate; Cytidine triphosphate; DG(22:5(4Z,7Z,10Z,13Z,16Z)/16:0/0:0); Ethanolamine; Hydrogen Ion; O-Phosphoethanolamine; PC(22:5(4Z,7Z,10Z,13Z,16Z)/16:0); PE(22:5(4Z,7Z,10Z,13Z,16Z)/16:0); PE-NMe(22:5(4Z,7Z,10Z,13Z,16Z)/16:0); PE-NMe2(22:5(4Z,7Z,10Z,13Z,16Z)/16:0); Phosphorylcholine; PS(22:5(4Z,7Z,10Z,13Z,16Z)/16:0); Pyrophosphate; S-Adenosylhomocysteine; S-Adenosylmethionine

Reactions among these elements:
1. Ethanolamine + Adenosine triphosphate => O-Phosphoethanolamine + Adenosine diphosphate + Hydrogen Ion; enzyme: Choline/ethanolamine kinase (Chka)
2. Cytidine triphosphate + O-Phosphoethanolamine => Pyrophosphate + CDP-ethanolamine; enzyme: Ethanolamine-phosphate cytidylyltransferase (Pcyt2)
3. CDP-ethanolamine + DG(22:5(4Z,7Z,10Z,13Z,16Z)/16:0/0:0) => Cytidine monophosphate + PE(22:5(4Z,7Z,10Z,13Z,16Z)/16:0); enzyme: Choline/ethanolaminephosphotransferase
4. S-Adenosylmethionine + PE(22:5(4Z,7Z,10Z,13Z,16Z)/16:0) => S-Adenosylhomocysteine + PE-NMe(22:5(4Z,7Z,10Z,13Z,16Z)/16:0); enzyme: Phosphatidylethanolamine N-methyltransferase
5. PE-NMe(22:5(4Z,7Z,10Z,13Z,16Z)/16:0) + S-Adenosylmethionine => PE-NMe2(22:5(4Z,7Z,10Z,13Z,16Z)/16:0) + S-Adenosylhomocysteine; enzyme: Phosphatidylethanolamine N-methyltransferase
6. S-Adenosylmethionine + PE-NMe2(22:5(4Z,7Z,10Z,13Z,16Z)/16:0) => S-Adenosylhomocysteine + PC(22:5(4Z,7Z,10Z,13Z,16Z)/16:0); enzyme: Phosphatidylethanolamine N-methyltransferase
7. Choline + Adenosine triphosphate => Phosphorylcholine + Adenosine diphosphate; enzyme: Choline/ethanolamine kinase (Chka)
8. Phosphorylcholine + Cytidine triphosphate + Hydrogen Ion => CDP-Choline + Pyrophosphate; enzyme: Choline-phosphate cytidylyltransferase (Pcyt1a)
9. CDP-Choline + DG(22:5(4Z,7Z,10Z,13Z,16Z)/16:0/0:0) => Cytidine monophosphate + Hydrogen Ion + PC(22:5(4Z,7Z,10Z,13Z,16Z)/16:0); enzyme: Choline/ethanolaminephosphotransferase
10. PS(22:5(4Z,7Z,10Z,13Z,16Z)/16:0) => PE(22:5(4Z,7Z,10Z,13Z,16Z)/16:0) + Carbon dioxide; enzyme: Phosphatidylserine decarboxylase

References:
PMID 8307580, PMID 7918629, PMID 9148929, PMID 15489334, PMID 21183079, PMID 9714798, PMID 10706593, PMID 19468303